One subsystem of Path2Models BMID000000141624, a genome-scale metabolic model of Caldivirga maquilingensis (strain ATCC 700844 / DSM 13496 / JCM 10307 / IC-167): 3 reactions and 8 genes.
The model assigns no subsystems; reactions are grouped by the KEGG pathway of their KEGG reaction, so a group may be only a fragment of its pathway. Arrows are two-way because the pipeline did not curate directions.

reaction | equation | compartment | EC | gene rule | PMID
dTDP-6-deoxy-L-talose:NADP+ 4-oxidoreductase | H(+) + dTDP-4-dehydro-6-deoxy-L-mannose(2-) + NADPH ⇌ NADP(+) + dTDP-6-deoxy-beta-L-mannose | intracellular | 1.1.1.133, 1.1.1.134 | CMAQ_RS07335 [Cmaq_1426] or MetaCyc_GH9M_1463_MONOMER | -
dTDP-4-dehydro-6-deoxy-D-glucose 3,5-epimerase | dTDP-4-dehydro-6-deoxy-L-mannose(2-) ⇌ dTDP-4-dehydro-6-deoxy-alpha-D-glucose | intracellular | 5.1.3.13 | rfbC [Cmaq_1473] or MetaCyc_GH9M_1510_MONOMER | -
dTTP:alpha-D-glucose-1-phosphate thymidylyltransferase | H(+) + diphosphate(3-) + dTDP-alpha-D-glucose ⇌ H(+) + dTTP(3-) + alpha-D-glucose 1-phosphate(2-) | intracellular | 2.7.7.24, 2.7.7.33 | CMAQ_RS00290 [Cmaq_0056] or CMAQ_RS10345 [Cmaq_0529] or CMAQ_RS07590 [Cmaq_1475] or MetaCyc_GH9M_1512_MONOMER | -

Genes: CMAQ_RS07335, MetaCyc_GH9M_1463_MONOMER, rfbC, MetaCyc_GH9M_1510_MONOMER, CMAQ_RS00290, CMAQ_RS10345, CMAQ_RS07590, MetaCyc_GH9M_1512_MONOMER

Subsystem: Polyketide sugar unit biosynthesis